Pentose phosphate pathway in Clostridium botulinum E1 str BoNT E Beluga
Subsystem of AGORA2 Clostridium botulinum E1 str BoNT E Beluga, a genome-scale metabolic model of Clostridium botulinum E1 str BoNT E Beluga, version 2.01. It holds 16 reactions and 25 genes.

1. Deoxyribokinase, EC 2.7.1.15
   ATP + 2-deoxy-D-ribose => 2-deoxy-D-ribose 5-phosphate(2-) + ADP + proton  (cytosol)
   Genes: g.2143.peg.2015 or g.2143.peg.1799 or g.2143.peg.2647

2. 2-Deoxy-D-ribose-5-phosphate acetaldehyde-lyase, EC 4.1.2.4
   2-deoxy-D-ribose 5-phosphate(2-) <=> Acetaldehyde + Glyceraldehyde 3-phosphate  (cytosol)
   Genes: g.2143.peg.2493

3. Transaldolase, EC 2.2.1.2
   Glyceraldehyde 3-phosphate + Sedoheptulose 7-phosphate <=> D-Erythrose 4-phosphate + D-Fructose 6-phosphate  (cytosol)
   Genes: 536233.3.2130_41.peg

4. Sedoheptulose 1,7-bisphosphate D-glyceraldehyde-3-phosphate-lyase, EC 4.1.2.13
   Sedoheptulose 1,7-bisphosphate <=> Dihydroxyacetone phosphate + D-Erythrose 4-phosphate  (cytosol)
   Genes: g.2143.peg.3464

5. Transketolase, EC 2.2.1.1
   D-Erythrose 4-phosphate + D-xylulose 5-phosphate(2-) <=> D-Fructose 6-phosphate + Glyceraldehyde 3-phosphate  (cytosol)
   Genes: 536233.3.141_44.peg or 536233.3.142_43.peg or 536233.3.20_43.peg or 536233.3.21_44.peg or 536233.3.2132_43.peg or 536233.3.2133_44.peg

6. Transketolase, EC 2.2.1.1
   alpha-D-Ribose 5-phosphate + D-xylulose 5-phosphate(2-) <=> Glyceraldehyde 3-phosphate + Sedoheptulose 7-phosphate  (cytosol)
   Genes: 536233.3.141_44.peg or 536233.3.142_43.peg or 536233.3.20_43.peg or 536233.3.21_44.peg or 536233.3.2132_43.peg or 536233.3.2133_44.peg

7. ATPSedoheptulose 7-phosphate 1-phosphotransferase, EC 2.7.1.11
   ATP + Sedoheptulose 7-phosphate => ADP + proton + Sedoheptulose 1,7-bisphosphate  (cytosol)
   Genes: ((g.2143.peg.983)) or ((g.2143.peg.486))

8. 2-Deoxy-D-Ribose 1-Phosphate 1, 5-Phosphomutase Ec:5.4.2.7
   2-Deoxy-D-ribose 1-phosphate <=> 2-deoxy-D-ribose 5-phosphate(2-)  (cytosol)
   Genes: g.2143.peg.1923

9. Phosphopentomutase, EC 5.4.2.-, 5.4.2.2, 5.4.2.7
   alpha-D-Ribose 1-phosphate <=> alpha-D-Ribose 5-phosphate  (cytosol)
   Genes: g.2143.peg.1923

10. Phosphoribosylpyrophosphate Synthetase, EC 2.7.6.1
   ATP + alpha-D-Ribose 5-phosphate <=> AMP + proton + 5-Phospho-alpha-D-ribose 1-diphosphate  (cytosol)
   Genes: g.2143.peg.226 or g.2143.peg.2130

11. Ribose-5-Phosphate Isomerase, EC 5.3.1.6
   alpha-D-Ribose 5-phosphate <=> D-ribulose 5-phosphate(2-)  (cytosol)
   Genes: 536233.3.3205_40.peg

12. Ribulose 5-Phosphate 3-Epimerase, EC 5.1.3.1
   D-ribulose 5-phosphate(2-) <=> D-xylulose 5-phosphate(2-)  (cytosol)
   Genes: ((g.2143.peg.1736)) or ((g.2143.peg.3383 or g.2143.peg.1470 or g.2143.peg.3049))

13. Ribokinase, EC 2.7.1.15
   ATP + D-ribose => ADP + proton + alpha-D-Ribose 5-phosphate  (cytosol)
   Genes: g.2143.peg.2647 or g.2143.peg.2015 or g.2143.peg.1799

14. D-Ribulokinase, EC 2.7.1.47
   ATP + D-ribulose => ADP + proton + D-ribulose 5-phosphate(2-)  (cytosol)
   Genes: ((g.2143.peg.3486)) or ((g.2143.peg.3354))

15. L-ribulokinase (L-ribulose), EC 2.7.1.16
   ATP + L-Ribulose => ADP + proton + L-Ribulose 5-phosphate  (cytosol)
   Genes: g.2143.peg.3486

16. Xylitol Dehydrogenase (D-Xyulose-Forming), EC 1.1.1.9
   Nicotinamide adenine dinucleotide + xylitol <=> proton + Nicotinamide adenine dinucleotide - reduced + D-xylulose  (cytosol)
   Genes: g.2143.peg.1420